Riboflavin metabolism in Homo sapiens
Subsystem of blankName (saracardoso/Metabolic_Models), a genome-scale metabolic model of Homo sapiens. It holds 6 reactions and 13 genes.

- FAD + H2O -> AMP + FMN + 2 H+ in the cytosol. MAR06509 (EC 3.6.1.9, 3.6.1.18), encoded by ENPP3 or ENPP1. PMID 11579996, 11946484, 1315502, 5636362, 8881717, 9211338. Closed in the default model.
- FMN + H2O -> Pi + riboflavin in the cytosol. MAR06507 (EC 3.1.3.2), encoded by ACP3 or ACP5 or ACP4 or ACP1 or PXYLP1 or ACP6 or ACP7. PMID 12623014, 14630025.
- ATP + riboflavin -> ADP + FMN + H+ in the cytosol. MAR06506 (EC 2.7.1.26), encoded by RFK. PMID 12623014, 14630025.
- ATP + FMN + H+ -> FAD + PPi in the cytosol. MAR06508 (EC 2.7.7.2), encoded by FLAD1 or LENEP. PMID 16643857, 2157358, 6298797. Closed in the default model.
- FAD + H+ + NADH -> FADH2 + NAD+ in the cytosol. MAR06510 (EC 1.5.1.38), no gene assigned. PMID 10620517. Closed in the default model.
- FAD + H+ + NADPH -> FADH2 + NADP+ in the cytosol. MAR06511 (EC 1.5.1.30), encoded by BLVRB. PMID 10620517.

Genes: RFK, ACP3, ACP5, ACP4, ACP1, PXYLP1, ACP6, ACP7, FLAD1, LENEP, ENPP3, ENPP1, BLVRB